One subsystem of AGORA2 Bacillus cereus VD196, a genome-scale metabolic model of Bacillus cereus VD196, version 2.01: 23 reactions and 37 genes.

reaction | equation | compartment | EC | gene rule | PMID
aspartate kinase, irreversible | L-aspartate + ATP -> 4-Phospho-L-aspartate + ADP | cytosol | - | 1053243.3.2924.peg or 1053243.3.747.peg | -
aspartate-semialdehyde dehydrogenase | L-Aspartate 4-semialdehyde + NADP+ + phosphate <-> 4-Phospho-L-aspartate + H+ + NADPH | cytosol | 1.2.1.11 | 1053243.3.1344_2.peg or 1053243.3.2925_2.peg | -
choline dehydrogenase | Choline + NAD+ -> betaine aldehyde + H+ + NADH | cytosol | 1.1.1.-, 1.1.1.1 | IKE_RS06005 or IKE_RS24030 or WP_000438847.1 or WP_016124673.1 or IKE_RS08160 or WP_001158674.1 | -
L-Serine hydro-lyase (adding homocysteine) | Hydrogen sulfide + L-serine -> L-cysteine + H2O | cytosol | - | IKE_RS24020 | -
pro-D[c]:oxygen oxidoreductase (deaminating) | O2 + D-proline -> 1-pyrroline-2-carboxylate + Hydrogen peroxide + H+ | cytosol | 1.4.3.3 | IKE_RS09030 | -
glycine hydroxymethyltransferase | L-serine + 5,6,7,8-Tetrahydrofolate -> Glycine + H2O + 5,10-Methylenetetrahydrofolate | cytosol | - | 1053243.3.4388.peg | -
glycine-cleavage complex | Glycine + H+ + Lipoylprotein -> S-Aminomethyldihydrolipoylprotein + CO2 | cytosol | 1.4.4.2 | IKE_RS24840 or IKE_RS24835 | -
glycine cleavage complex | S-Aminomethyldihydrolipoylprotein + 5,6,7,8-Tetrahydrofolate -> Dihydrolipolprotein + 5,10-Methylenetetrahydrofolate + Ammonium | cytosol | 2.1.2.10 | (IKE_RS20990 and IKE_RS24830) or (WP_016125345.1 or IKE_RS16475) | -
glycine-cleavage complex | Dihydrolipolprotein + NAD+ -> H+ + Lipoylprotein + NADH | cytosol | 1.8.1.4 | (unknown gene and IKE_RS20990) or (IKE_RS24835 and IKE_RS20990 and IKE_RS24840) | -
glycine C-acetyltransferase irreversible | Acetyl-CoA + Glycine -> L-2-amino-3-oxobutanoic acid + CoA | cytosol | - | 1053243.3.3516_4.peg | -
homoserine dehydrogenase (NADH) | L-homoserine + NAD+ <-> L-Aspartate 4-semialdehyde + H+ + NADH | cytosol | 1.1.1.3 | 1053243.3.1552.peg or 1053243.3.4478.peg or 1053243.3.940.peg | -
homoserine dehydrogenase (NADPH) | L-homoserine + NADP+ <-> L-Aspartate 4-semialdehyde + H+ + NADPH | cytosol | 1.1.1.3 | 1053243.3.1552.peg or 1053243.3.4478.peg or 1053243.3.940.peg | -
homoserine kinase | ATP + L-homoserine -> ADP + H+ + O-phosphonato-L-homoserine(2-) | cytosol | 2.7.1.39 | 1053243.3.942_6.peg | -
Threonine Synthase | H2O + O-phosphonato-L-homoserine(2-) -> phosphate + L-threonine | cytosol | 4.2.3.1 | 1053243.3.941.peg | -
L-threonine dehydrogenase | NAD+ + L-threonine -> L-2-amino-3-oxobutanoic acid + H+ + NADH | cytosol | 1.1.1.103 | 1053243.3.3517.peg | -
L-Threonine Deaminase | L-threonine -> 2-Oxobutanoate + Ammonium | cytosol | 4.3.1.19 | 1053243.3.1381_2.peg or 1053243.3.782_3.peg | -
3-Phospho-D-glycerateNAD+ 2-oxidoreductase | 3-Phospho-D-glycerate + NAD+ <-> 3-phosphonatooxypyruvate(3-) + H+ + NADH | cytosol | 1.1.1.95 | 1053243.3.2232.peg | -
Phosphoserine Transaminase | 3-phosphonatooxypyruvate(3-) + L-glutamate -> 2-Oxoglutarate + O-Phospho-L-serine | cytosol | 2.6.1.52 | 1053243.3.2233_2.peg | -
sarcosine oxidase | H2O + O2 + Sarcosine -> formaldehyde + Glycine + Hydrogen peroxide | cytosol | 1.5.3.1 | IKE_RS09050 and unknown gene | -
d_Serine deaminase | D-serine -> Ammonium + Pyruvate | cytosol | 4.3.1.18 | WP_016124372.1 or IKE_RS03580 | -
serine-pyruvate aminotransferase | Pyruvate + L-serine <-> L-alanine + 3-hydroxypyruvate | cytosol | 2.6.1.51 | unknown gene and WP_016126173.1 | -
glycerate dehydrogenase | H+ + 3-hydroxypyruvate + NADH <-> D-glycerate + NAD+ | cytosol | 1.1.1.29 | (IKE_RS01975 or IKE_RS20530) or (IKE_RS01975 or IKE_RS20530) or WP_001062858.1 or (IKE_RS01975 or IKE_RS20530) | -
Glycerate dehydrogenase (NADP) | H+ + 3-hydroxypyruvate + NADPH <-> D-glycerate + NADP+ | cytosol | 1.1.1.79, 1.1.1.81 | (IKE_RS20530 or IKE_RS01975) or (IKE_RS20530 or IKE_RS01975) | -

Subsystem: Glycine, serine, alanine, and threonine metabolism